Cardiolipin Biosynthesis CL(11:0/i-14:0/17:0/17:0) (SMP0187587)

Organism: Homo sapiens
Category: Metabolite Pathway / Metabolic

Description:
Cardiolipin (CL) is an important component of the inner mitochondrial membrane where it constitutes about 20% of the total lipid composition. It is essential for the optimal function of numerous enzymes that are involved in mitochondrial energy metabolism (Wikipedia). Cardiolipin biosynthesis occurs mainly in the mitochondria, but there also exists an alternative synthesis route for CDP-diacylglycerol that takes place in the endoplasmic reticulum. This second route may supplement this pathway. All membrane-localized enzymes are coloured dark green in the image. First, dihydroxyacetone phosphate (or glycerone phosphate) from glycolysis is used by the cytosolic enzyme glycerol-3-phosphate dehydrogenase [NAD(+)] to synthesize sn-glycerol 3-phosphate. Second, the mitochondrial outer membrane enzyme glycerol-3-phosphate acyltransferase esterifies an acyl-group to the sn-1 position of sn-glycerol 3-phosphate to form 1-acyl-sn-glycerol 3-phosphate (lysophosphatidic acid or LPA). Third, the enzyme 1-acyl-sn-glycerol-3-phosphate acyltransferase converts LPA into phosphatidic acid (PA or 1,2-diacyl-sn-glycerol 3-phosphate) by esterifying an acyl-group to the sn-2 position of the glycerol backbone. PA is then transferred to the inner mitochondrial membrane to continue cardiolipin synthesis. Fourth, magnesium-dependent phosphatidate cytidylyltransferase catalyzes the conversion of PA into CDP-diacylglycerol. Fifth, CDP-diacylglycerol--glycerol-3-phosphate 3-phosphatidyltransferase synthesizes phosphatidylglycerophosphate (PGP). Sixth, phosphatidylglycerophosphatase and protein-tyrosine phosphatase dephosphorylates PGP to form phosphatidylglycerol (PG). Last, cardiolipin synthase catalyzes the synthesis of cardiolipin by transferring a phosphatidyl group from a second CDP-diacylglycerol to PG. It requires a divalent metal cation cofactor.

References:
PMID 16678169, PMID 21173190, PMID 22409430, PMID 18238778, PMID 16460752, PMID 24549054, PMID 7772607, PMID 14702039, PMID 17974005